blankName (QuantitativeBiology/ai-hackathon-humangem): Fatty acid activation (endoplasmic reticular)
Organism: Homo sapiens
55 reactions and 10 genes.

1. MAR02942, EC 6.2.1.3
   ATP + CoA + lauric acid → AMP + lauroyl-CoA + PPi  (endoplasmic reticulum)
   Genes: ACSL4 or ACSBG1 or ACSL3 or ACSBG2 or SLC27A2 or ACSL1 or ACSL6 or ACSL5

2. MAR02943, EC 6.2.1.3
   ATP + CoA + tridecylic acid → AMP + PPi + tridecanoyl-CoA  (endoplasmic reticulum)
   Genes: ACSL4 or ACSBG1 or ACSL3 or ACSBG2 or SLC27A2 or ACSL1 or ACSL6 or ACSL5

3. MAR02944, EC 6.2.1.3
   ATP + CoA + myristic acid → AMP + myristoyl-CoA + PPi  (endoplasmic reticulum)
   Genes: ACSL4 or ACSBG1 or ACSL3 or ACSBG2 or SLC27A2 or ACSL1 or ACSL6 or ACSL5

4. MAR02945, EC 6.2.1.3
   ATP + CoA + physeteric acid → 5-tetradecenoyl-CoA + AMP + PPi  (endoplasmic reticulum)
   Genes: ACSL4 or ACSBG1 or ACSL3 or ACSBG2 or SLC27A2 or ACSL1 or ACSL6 or ACSL5

5. MAR02946, EC 6.2.1.3
   (9E)-tetradecenoic acid + ATP + CoA → (9E)-tetradecenoyl-CoA + AMP + PPi  (endoplasmic reticulum)
   Genes: ACSL4 or ACSBG1 or ACSL3 or ACSBG2 or SLC27A2 or ACSL1 or ACSL6 or ACSL5

6. MAR02947, EC 6.2.1.3
   (7Z)-tetradecenoic acid + ATP + CoA → (7Z)-tetradecenoyl-CoA + AMP + PPi  (endoplasmic reticulum)
   Genes: ACSL4 or ACSBG1 or ACSL3 or ACSBG2 or SLC27A2 or ACSL1 or ACSL6 or ACSL5

7. MAR02948, EC 6.2.1.3
   ATP + CoA + pentadecylic acid → AMP + pentadecanoyl-CoA + PPi  (endoplasmic reticulum)
   Genes: ACSL4 or ACSBG1 or ACSL3 or ACSBG2 or SLC27A2 or ACSL1 or ACSL6 or ACSL5

8. Palmitate:CoA ligase (AMP-forming), EC 6.2.1.3
   ATP + CoA + palmitate → AMP + palmitoyl-CoA + PPi  (endoplasmic reticulum)
   Genes: ACSL4 or ACSBG1 or ACSL3 or ACSBG2 or SLC27A2 or ACSL1 or ACSL6 or ACSL5
   Evidence: PMID 8584017, 10548543, 17379924, 17681178, 10548543

9. MAR02951, EC 6.2.1.3
   7-palmitoleic acid + ATP + CoA → 7-hexadecenoyl-CoA + AMP + PPi  (endoplasmic reticulum)
   Genes: ACSL4 or ACSBG1 or ACSL3 or ACSBG2 or SLC27A2 or ACSL1 or ACSL6 or ACSL5

10. MAR02952, EC 6.2.1.3
   ATP + CoA + palmitolate → AMP + palmitoleoyl-CoA + PPi  (endoplasmic reticulum)
   Genes: ACSL4 or ACSBG1 or ACSL3 or ACSBG2 or SLC27A2 or ACSL1 or ACSL6 or ACSL5
   Evidence: PMID 8584017, 9784915, 10479480

11. MAR02954, EC 6.2.1.3
   ATP + CoA + margaric acid → AMP + heptadecanoyl-CoA + PPi  (endoplasmic reticulum)
   Genes: ACSL4 or ACSBG1 or ACSL3 or ACSBG2 or SLC27A2 or ACSL1 or ACSL6 or ACSL5

12. MAR02955, EC 6.2.1.3
   (10Z)-heptadecenoic acid + ATP + CoA → (10Z)-heptadecenoyl-CoA + AMP + PPi  (endoplasmic reticulum)
   Genes: ACSL4 or ACSBG1 or ACSL3 or ACSBG2 or SLC27A2 or ACSL1 or ACSL6 or ACSL5

13. MAR02956, EC 6.2.1.3
   9-heptadecylenic acid + ATP + CoA → 9-heptadecenoyl-CoA + AMP + PPi  (endoplasmic reticulum)
   Genes: ACSL4 or ACSBG1 or ACSL3 or ACSBG2 or SLC27A2 or ACSL1 or ACSL6 or ACSL5

14. MAR02957, EC 6.2.1.3
   ATP + CoA + stearate → AMP + PPi + stearoyl-CoA  (endoplasmic reticulum)
   Genes: ACSL4 or ACSBG1 or ACOT2 or ACSL3 or ACSBG2 or SLC27A2 or ACSL1 or ACSL6 or ACOT4 or ACSL5
   Evidence: PMID 8584017

15. MAR02959, EC 6.2.1.3
   ATP + CoA + oleate → AMP + oleoyl-CoA + PPi  (endoplasmic reticulum)
   Genes: ACSL4 or ACSBG1 or ACSL3 or ACSBG2 or SLC27A2 or ACSL1 or ACSL6 or ACSL5
   Evidence: PMID 8584017

16. MAR02961, EC 6.2.1.3
   ATP + CoA + elaidate → (9E)-octadecenoyl-CoA + AMP + PPi  (endoplasmic reticulum)
   Genes: ACSL4 or ACSBG1 or ACSL3 or ACSBG2 or SLC27A2 or ACSL1 or ACSL6 or ACSL5

17. MAR02962, EC 6.2.1.3
   (13Z)-octadecenoic acid + ATP + CoA → (13Z)-octadecenoyl-CoA + AMP + PPi  (endoplasmic reticulum)
   Genes: ACSL4 or ACSBG1 or ACSL3 or ACSBG2 or SLC27A2 or ACSL1 or ACSL6 or ACSL5

18. MAR02963, EC 6.2.1.3
   ATP + cis-vaccenic acid + CoA → AMP + cis-vaccenoyl-CoA + PPi  (endoplasmic reticulum)
   Genes: ACSL4 or ACSBG1 or ACSL3 or ACSBG2 or SLC27A2 or ACSL1 or ACSL6 or ACSL5

19. MAR02964, EC 6.2.1.3
   (6Z,9Z)-octadecadienoic acid + ATP + CoA → (6Z,9Z)-octadecadienoyl-CoA + AMP + PPi  (endoplasmic reticulum)
   Genes: ACSL4 or ACSBG1 or ACSL3 or ACSBG2 or SLC27A2 or ACSL1 or ACSL6 or ACSL5

20. MAR02965, EC 6.2.1.3
   ATP + CoA + nonadecylic acid → AMP + nonadecanoyl-CoA + PPi  (endoplasmic reticulum)
   Genes: ACSL4 or ACSBG1 or ACSL3 or ACSBG2 or SLC27A2 or ACSL1 or ACSL6 or ACSL5

21. MAR02966, EC 6.2.1.3
   ATP + CoA + eicosanoate → AMP + eicosanoyl-CoA + PPi  (endoplasmic reticulum)
   Genes: ACSL4 or ACSBG1 or ACSL3 or ACSBG2 or SLC27A2 or ACSL1 or ACSL6 or ACSL5

22. MAR02967, EC 6.2.1.3
   ATP + cis-gondoic acid + CoA → (11Z)-eicosenoyl-CoA + AMP + PPi  (endoplasmic reticulum)
   Genes: ACSL4 or ACSBG1 or ACSL3 or ACSBG2 or SLC27A2 or ACSL1 or ACSL6 or ACSL5

23. MAR02968, EC 6.2.1.3
   (13Z)-eicosenoic acid + ATP + CoA → (13Z)-eicosenoyl-CoA + AMP + PPi  (endoplasmic reticulum)
   Genes: ACSL4 or ACSBG1 or ACSL3 or ACSBG2 or SLC27A2 or ACSL1 or ACSL6 or ACSL5

24. MAR02969, EC 6.2.1.3
   9-eicosenoic acid + ATP + CoA → 9-eicosenoyl-CoA + AMP + PPi  (endoplasmic reticulum)
   Genes: ACSL4 or ACSBG1 or ACSL3 or ACSBG2 or SLC27A2 or ACSL1 or ACSL6 or ACSL5

25. MAR02970, EC 6.2.1.3
   8,11-eicosadienoic acid + ATP + CoA → (8Z,11Z)-eicosadienoyl-CoA + AMP + PPi  (endoplasmic reticulum)
   Genes: ACSL4 or ACSBG1 or ACSL3 or ACSBG2 or SLC27A2 or ACSL1 or ACSL6 or ACSL5

26. MAR02971, EC 6.2.1.3
   ATP + CoA + mead acid → (5Z,8Z,11Z)-eicosatrienoyl-CoA + AMP + PPi  (endoplasmic reticulum)
   Genes: ACSL4 or ACSBG1 or ACSL3 or ACSBG2 or SLC27A2 or ACSL1 or ACSL6 or ACSL5

27. MAR02972, EC 6.2.1.3
   ATP + CoA + heneicosanoic acid → AMP + heneicosanoyl-CoA + PPi  (endoplasmic reticulum)
   Genes: ACSL4 or ACSBG1 or ACSL3 or ACSBG2 or SLC27A2 or ACSL1 or ACSL6 or ACSL5

28. MAR02973, EC 6.2.1.3
   ATP + behenic acid + CoA → AMP + docosanoyl-CoA + PPi  (endoplasmic reticulum)
   Genes: ACSL4 or ACSBG1 or ACSL3 or ACSBG2 or SLC27A2 or ACSL1 or ACSL6 or ACSL5

29. MAR02974, EC 6.2.1.3
   ATP + cis-erucic acid + CoA → (13Z)-docosenoyl-CoA + AMP + PPi  (endoplasmic reticulum)
   Genes: ACSL4 or ACSBG1 or ACSL3 or ACSBG2 or SLC27A2 or ACSL1 or ACSL6 or ACSL5

30. MAR02975, EC 6.2.1.3
   ATP + cis-cetoleic acid + CoA → (11Z)-docosenoyl-CoA + AMP + PPi  (endoplasmic reticulum)
   Genes: ACSL4 or ACSBG1 or ACSL3 or ACSBG2 or SLC27A2 or ACSL1 or ACSL6 or ACSL5

31. MAR02976, EC 6.2.1.3
   ATP + CoA + tricosanoic acid → AMP + PPi + tricosanoyl-CoA  (endoplasmic reticulum)
   Genes: ACSL4 or ACSBG1 or ACSL3 or ACSBG2 or SLC27A2 or ACSL1 or ACSL6 or ACSL5

32. MAR02977, EC 6.2.1.3
   ATP + CoA + lignocerate → AMP + PPi + tetracosanoyl-CoA  (endoplasmic reticulum)
   Genes: ACSL4 or ACSBG1 or ACSL3 or ACSBG2 or SLC27A2 or ACSL1 or ACSL6 or ACSL5

33. MAR02978, EC 6.2.1.3
   ATP + CoA + nervonic acid → (15Z)-tetracosenoyl-CoA + AMP + PPi  (endoplasmic reticulum)
   Genes: ACSL4 or ACSBG1 or ACSL3 or ACSBG2 or SLC27A2 or ACSL1 or ACSL6 or ACSL5

34. MAR02979, EC 6.2.1.3
   ATP + cerotic acid + CoA → AMP + hexacosanoyl-CoA + PPi  (endoplasmic reticulum)
   Genes: ACSL4 or ACSBG1 or ACSL3 or ACSBG2 or SLC27A2 or ACSL1 or ACSL6 or ACSL5

35. MAR02980, EC 6.2.1.3
   ATP + CoA + ximenic acid → AMP + hexacosenoyl-CoA + PPi  (endoplasmic reticulum)
   Genes: ACSL4 or ACSBG1 or ACSL3 or ACSBG2 or SLC27A2 or ACSL1 or ACSL6 or ACSL5

36. MAR02981, EC 6.2.1.3
   ATP + CoA + linolenate → AMP + linolenoyl-CoA + PPi  (endoplasmic reticulum)
   Genes: ACSL4 or ACSBG1 or ACSL3 or ACSBG2 or SLC27A2 or ACSL1 or ACSL6 or ACSL5

37. MAR02982, EC 6.2.1.3
   ATP + CoA + stearidonic acid → (6Z,9Z,12Z,15Z)-octadecatetraenoyl-CoA + AMP + PPi  (endoplasmic reticulum)
   Genes: ACSL4 or ACSBG1 or ACSL3 or ACSBG2 or SLC27A2 or ACSL1 or ACSL6 or ACSL5

38. MAR02983, EC 6.2.1.3
   ATP + CoA + omega-3-arachidonic acid → (8Z,11Z,14Z,17Z)-eicosatetraenoyl-CoA + AMP + PPi  (endoplasmic reticulum)
   Genes: ACSL4 or ACSBG1 or ACSL3 or ACSBG2 or SLC27A2 or ACSL1 or ACSL6 or ACSL5

39. MAR02984, EC 6.2.1.3
   ATP + CoA + EPA → (5Z,8Z,11Z,14Z,17Z)-eicosapentaenoyl-CoA + AMP + PPi  (endoplasmic reticulum)
   Genes: ACSL4 or ACSBG1 or ACSL3 or ACSBG2 or SLC27A2 or ACSL1 or ACSL6 or ACSL5
   Evidence: PMID 10479480, 9784915, 10479480, 9784915

40. MAR02985, EC 6.2.1.3
   ATP + CoA + DPA → (7Z,10Z,13Z,16Z,19Z)-docosapentaenoyl-CoA + AMP + PPi  (endoplasmic reticulum)
   Genes: ACSL4 or ACSBG1 or ACSL3 or ACSBG2 or SLC27A2 or ACSL1 or ACSL6 or ACSL5

41. MAR02986, EC 6.2.1.3
   (9Z,12Z,15Z,18Z,21Z)-TPA + ATP + CoA → (9Z,12Z,15Z,18Z,21Z)-tetracosapentaenoyl-CoA + AMP + PPi  (endoplasmic reticulum)
   Genes: ACSL4 or ACSBG1 or ACSL3 or ACSBG2 or SLC27A2 or ACSL1 or ACSL6 or ACSL5

42. MAR02987, EC 6.2.1.3
   (6Z,9Z,12Z,15Z,18Z,21Z)-THA + ATP + CoA → (6Z,9Z,12Z,15Z,18Z,21Z)-tetracosahexaenoyl-CoA + AMP + PPi  (endoplasmic reticulum)
   Genes: ACSL4 or ACSBG1 or ACSL3 or ACSBG2 or SLC27A2 or ACSL1 or ACSL6 or ACSL5
   Evidence: PMID 9784915, 9784915

43. MAR02988, EC 6.2.1.3
   ATP + CoA + DHA → (4Z,7Z,10Z,13Z,16Z,19Z)-docosahexaenoyl-CoA + AMP + PPi  (endoplasmic reticulum)
   Genes: ACSL4 or ACSBG1 or ACSL3 or ACSBG2 or SLC27A2 or ACSL1 or ACSL6 or ACSL5

44. MAR02989, EC 6.2.1.3
   (11Z,14Z,17Z)-eicosatrienoic acid + ATP + CoA → (11Z,14Z,17Z)-eicosatrienoyl-CoA + AMP + PPi  (endoplasmic reticulum)
   Genes: ACSL4 or ACSBG1 or ACSL3 or ACSBG2 or SLC27A2 or ACSL1 or ACSL6 or ACSL5

45. MAR02990, EC 6.2.1.3
   13,16,19-docosatrienoic acid + ATP + CoA → 13,16,19-docosatrienoyl-CoA + AMP + PPi  (endoplasmic reticulum)
   Genes: ACSL4 or ACSBG1 or ACSL3 or ACSBG2 or SLC27A2 or ACSL1 or ACSL6 or ACSL5

46. MAR02991, EC 6.2.1.3
   ATP + CoA + linoleate → AMP + linoleoyl-CoA + PPi  (endoplasmic reticulum)
   Genes: ACSL4 or ACSBG1 or ACSL3 or ACSBG2 or SLC27A2 or ACSL1 or ACSL6 or ACSL5
   Evidence: PMID 8584017

47. MAR02992, EC 6.2.1.3
   ATP + CoA + gamma-linolenate → AMP + gamma-linolenoyl-CoA + PPi  (endoplasmic reticulum)
   Genes: ACSL4 or ACSBG1 or ACSL3 or ACSBG2 or SLC27A2 or ACSL1 or ACSL6 or ACSL5
   Evidence: PMID 8584017

48. MAR02994, EC 6.2.1.3
   ATP + CoA + dihomo-gamma-linolenate → AMP + dihomo-gamma-linolenoyl-CoA + PPi  (endoplasmic reticulum)
   Genes: ACSL4 or ACSBG1 or ACSL3 or ACSBG2 or SLC27A2 or ACSL1 or ACSL6 or ACSL5

49. Arachidonate:CoA ligase (AMP-forming), EC 6.2.1.3
   arachidonate + ATP + CoA → AMP + arachidonyl-CoA + PPi  (endoplasmic reticulum)
   Genes: ACSL4 or ACSBG1 or ACSL3 or ACSBG2 or SLC27A2 or ACSL1 or ACSL6 or ACSL5
   Evidence: PMID 8584017, 12525535, 11889465

50. MAR02998, EC 6.2.1.3
   adrenic acid + ATP + CoA → (7Z,10Z,13Z,16Z)-docosatetraenoyl-CoA + AMP + PPi  (endoplasmic reticulum)
   Genes: ACSL4 or ACSBG1 or ACSL3 or ACSBG2 or SLC27A2 or ACSL1 or ACSL6 or ACSL5

51. MAR02999, EC 6.2.1.3
   (9Z,12Z,15Z,18Z)-TTA + ATP + CoA → (9Z,12Z,15Z,18Z)-tetracosatetraenoyl-CoA + AMP + PPi  (endoplasmic reticulum)
   Genes: ACSL4 or ACSBG1 or ACSL3 or ACSBG2 or SLC27A2 or ACSL1 or ACSL6 or ACSL5

52. MAR03000, EC 6.2.1.3
   (6Z,9Z,12Z,15Z,18Z)-TPA + ATP + CoA → (6Z,9Z,12Z,15Z,18Z)-tetracosapentaenoyl-CoA + AMP + PPi  (endoplasmic reticulum)
   Genes: ACSL4 or ACSBG1 or ACSL3 or ACSBG2 or SLC27A2 or ACSL1 or ACSL6 or ACSL5
   Evidence: PMID 10479480, 9784915, 10479480, 9784915

53. MAR03001, EC 6.2.1.3
   (4Z,7Z,10Z,13Z,16Z)-DPA + ATP + CoA → (4Z,7Z,10Z,13Z,16Z)-docosapentaenoyl-CoA + AMP + PPi  (endoplasmic reticulum)
   Genes: ACSL4 or ACSBG1 or ACSL3 or ACSBG2 or SLC27A2 or ACSL1 or ACSL6 or ACSL5

54. MAR03002, EC 6.2.1.3
   (11Z,14Z)-eicosadienoic acid + ATP + CoA → (11Z,14Z)-eicosadienoyl-CoA + AMP + PPi  (endoplasmic reticulum)
   Genes: ACSL4 or ACSBG1 or ACSL3 or ACSBG2 or SLC27A2 or ACSL1 or ACSL6 or ACSL5

55. MAR03003, EC 6.2.1.3
   (13Z,16Z)-docosadienoic acid + ATP + CoA → (13Z,16Z)-docosadienoyl-CoA + AMP + PPi  (endoplasmic reticulum)
   Genes: ACSL4 or ACSBG1 or ACSL3 or ACSBG2 or SLC27A2 or ACSL1 or ACSL6 or ACSL5